One carbon pool by folate in Streptococcus pyogenes SSI-1
Subsystem of 193567.3 (emmamglass/PATHGENN), a genome-scale metabolic model of Streptococcus pyogenes SSI-1. It holds 15 reactions and 11 genes.
The model file names no subsystems; reactions are grouped by the subsystem or pathway that their identifiers have in BiGG, VMH, KEGG or MetaCyc, so a group may be only a fragment of its pathway.
The model names genes by KEGG entries, such as spg:SpyM3_1774. These are probably homologs, not this organism's own genes.

1. 5-Formyltetrahydrofolate:L-glutamate N-formiminotransferase (rxn02283_c), EC 2.1.2.5
   5-Formyltetrahydrofolate + L-Glutamate => N-Formyl-L-glutamate + H+ + Tetrahydrofolate  (cytosol)
   Genes: spg:SpyM3_1774 or acf:AciM339_1462

2. 5,6,7,8-Tetrahydrofolate:Nadp+ Oxidoreductase (rxn12649_c), EC 1.5.1.3
   Folate + 2 NADPH + 2 H+ <=> 2 NADP + Tetrahydrofolate  (cytosol)
   Genes: spg:SpyM3_0602

3. 5,6,7,8-tetrahydrofolate:NADP+ oxidoreductase (rxn30104_c), EC 1.5.1.3
   NADP + Tetrahydrofolate <=> NADPH + H+ + Dihydrofolate  (cytosol)
   Genes: spg:SpyM3_0602

4. Dihydrofolate:NAD+ oxidoreductase (rxn01601_c), EC 1.5.1.3
   Dihydrofolate + NAD <=> NADH + H+ + Folate  (cytosol)
   Genes: spg:SpyM3_0602

5. 5,6,7,8-Tetrahydrofolate:NAD+ oxidoreductase (rxn14120_c), EC 1.5.1.3
   2 NAD + Tetrahydrofolate <=> 2 NADH + 2 H+ + Folate  (cytosol)
   Genes: spg:SpyM3_0602

6. Dihydrofolate:NADP+ oxidoreductase (rxn01602_c), EC 1.5.1.3
   NADP + Dihydrofolate <=> NADPH + H+ + Folate  (cytosol)
   Genes: spg:SpyM3_0602

7. 5,6,7,8-Tetrahydrofolate:NAD+ oxidoreductase (rxn32434_c), EC 1.5.1.3
   NADH + H+ + Dihydrofolate <=> NAD + Tetrahydrofolate  (cytosol)
   Genes: spg:SpyM3_0602

8. 10-Formyltetrahydrofolate:L-methionyl-tRNA N-formyltransferase (rxn30128_c), EC 2.1.2.9
   L-Methionyl-tRNA + 10-Formyltetrahydrofolate <=> N-Formylmethionyl-tRNA + H+ + Tetrahydrofolate  (cytosol)
   Genes: spg:SpyM3_1372 or eat:EAT1b_2867 or esi:Exig_1926

9. Formate--Tetrahydrofolate Ligase (rxn31923_c), EC 6.3.4.3
   ATP + Formate + Tetrahydrofolate <=> ADP + Phosphate + 10-Formyltetrahydrofolate  (cytosol)
   Genes: spg:SpyM3_1776 or spy:SPy_1213

10. Methenyltetrahydrofolate Cyclohydrolase (rxn35246_c), EC 3.5.4.9
   H+ + 10-Formyltetrahydrofolate <=> 5-10-Methenyltetrahydrofolate + H2O  (cytosol)
   Genes: spg:SpyM3_1157

11. Methylenetetrahydrofolate Dehydrogenase (Nadp+) (rxn32777_c), EC 1.5.1.5
   NADPH + 5-10-Methenyltetrahydrofolate <=> NADP + 5-10-Methylenetetrahydrofolate  (cytosol)
   Genes: spg:SpyM3_1157

12. 5-methyltetrahydrofolate:NADP+ oxidoreductase (rxn00910_c), EC 1.5.1.20
   NADP + 5-Methyltetrahydrofolate <=> NADPH + H+ + 5-10-Methylenetetrahydrofolate  (cytosol)

13. 5-Formiminotetrahydrofolate ammonia-lyase (cyclizing) (rxn01654_c), EC 4.3.1.4
   2 H+ + 5-Formiminotetrahydrofolate <=> NH3 + 5-10-Methenyltetrahydrofolate  (cytosol)
   Genes: acf:AciM339_1462

14. N2-Formyl-N1-(5-phospho-D-ribosyl)glycinamide formyltransferase (rxn35343_c), EC 2.1.2.2
   2 H+ + Tetrahydrofolate + N-Formyl-GAR <=> H2O + 5-10-Methenyltetrahydrofolate + GAR  (cytosol)
   Genes: spm:spyM18_0029

15. 5-Formyltetrahydrofolate Cyclo-Ligase (rxn32228_c), EC 6.3.3.2
   ATP + 5-Formyltetrahydrofolate => ADP + Phosphate + 5-10-Methenyltetrahydrofolate  (cytosol)
   Genes: rum:CK1_06990